One subsystem of NT5007 (franciscozorrilla/melanie_screen_GEMs), a genome-scale metabolic model of an organism or community that the file does not name: 6 reactions and 6 genes.
The model file names no subsystems; reactions are grouped by the subsystem or pathway that their identifiers have in BiGG, VMH, KEGG or MetaCyc, so a group may be only a fragment of its pathway.

reaction | equation | compartment | EC | gene rule | PMID
Alanine racemase | L-Alanine <=> D-Alanine | cytosol | 5.1.1.1 | NZ_WBOA01000002_1_142 | -
L-alanine transaminase | 2-Oxoglutarate + L-Alanine <=> L-Glutamate + Pyruvate | cytosol | 2.6.1.2 | NZ_WBOA01000001_1_426 | -
L-asparaginase | L-Asparagine + H2O => L-Aspartate + Ammonium | periplasm | 3.5.1.38 | - | -
L-asparaginase | L-Asparagine + H2O => L-Aspartate + Ammonium | cytosol | 3.5.1.38 | NZ_WBOA01000001_1_125 or NZ_WBOA01000001_1_697 | -
Asparagine synthase (glutamine-hydrolysing) | L-Aspartate + ATP + L-Glutamine + H2O => AMP + L-Asparagine + L-Glutamate + H+ + Diphosphate | cytosol | 6.3.5.4 | NZ_WBOA01000002_1_269 | -
Asparagine synthetase | L-Aspartate + ATP + Ammonium => AMP + L-Asparagine + H+ + Diphosphate | cytosol | 6.3.1.1 | NZ_WBOA01000003_1_10 | -

Subsystem: Alanine and Aspartate Metabolism